Organism: Bos taurus
Category: Metabolic
Propagated by homology from PW038003

## Summary
A triglyceride (TG, triacylglycerol, TAG, or triacylglyceride) is an ester derived from glycerol and three fatty acids. Triglycerides are the main constituents of body fat in humans and other animals, as well as vegetable fat. They are also present in the blood to enable the bidirectional transference of adipose fat and blood glucose from the liver, and are a major component of human skin oils. (Wikipedia) De novo biosynthesis of triglycerides is also known as the phosphatidic acid pathway, and it is mainly associated with the liver and adipose tissue. All membrane-localized enzymes are coloured dark green in the image. First, dihydroxyacetone phosphate (or glycerone phosphate) from glycolysis is used by the cytosolic enzyme glycerol-3-phosphate dehydrogenase [NAD(+)] to synthesize sn-glycerol 3-phosphate. Second, the mitochondrial outer membrane enzyme glycerol-3-phosphate acyltransferase esterifies an acyl-group to the sn-1 position of sn-glycerol 3-phosphate to form 1-acyl-sn-glycerol 3-phosphate (lysophosphatidic acid or LPA). The next three steps are localized to the endoplasmic reticulum membrane. The enzyme 1-acyl-sn-glycerol-3-phosphate acyltransferase converts LPA into phosphatidic acid (1,2-diacyl-sn-glycerol 3-phosphate) by esterifying an acyl-group to the sn-2 position of the glycerol backbone. Next, magnesium-dependent phosphatidate phosphatase catalyzes the conversion of phosphatidic acid into diacylglycerol. Last, the enzyme diacylglycerol O-acyltransferase synthesizes triacylglycerol from diacylglycerol and a fatty acyl-CoA.

## Reactions among these elements
1. Dihydroxyacetone phosphate + NADH => Glycerol 3-phosphate + NAD; catalysed by Glycerol-3-phosphate dehydrogenase [NAD(+)], cytoplasmic (GPD1)
2. Nervonoyl-CoA + Glycerol 3-phosphate => Coenzyme A + LysoPA(24:1(15Z)/0:0); catalysed by Glycerol-3-phosphate acyltransferase (GNPAT)
3. LysoPA(24:1(15Z)/0:0) + Eicosadienoyl-CoA => Coenzyme A + PA(24:1(15Z)/20:2(11Z,14Z)); catalysed by 1-Acyl-sn-glycerol-3-phosphate acyltransferase
4. PA(24:1(15Z)/20:2(11Z,14Z)) + Water => DG(24:1(15Z)/20:2(11Z,14Z)/0:0) + Phosphate; catalysed by Phosphatidate phosphatase
5. DG(24:1(15Z)/20:2(11Z,14Z)/0:0) + Dihomo-γ-Linolenoyl-CoA => TG(24:1(15Z)/20:2(11Z,14Z)/20:3(8Z,11Z,14Z)) + Coenzyme A; catalysed by Diacylglycerol O-acyltransferase

## Proteins
Glycerol-3-phosphate dehydrogenase [NAD(+)], cytoplasmic (GPD1, Q5EA88)

## Metabolites
Coenzyme A; DG(24:1(15Z)/20:2(11Z,14Z)/0:0); Dihomo-γ-Linolenoyl-CoA; Dihydroxyacetone phosphate; Eicosadienoyl-CoA; Glycerol 3-phosphate; Hydrogen Ion; LysoPA(24:1(15Z)/0:0); NAD; NADH; Nervonoyl-CoA; PA(24:1(15Z)/20:2(11Z,14Z)); Phosphate; TG(24:1(15Z)/20:2(11Z,14Z)/20:3(8Z,11Z,14Z)); Water

Pathway: De Novo Triacylglycerol Biosynthesis TG(24:1(15Z)/20:2(11Z,14Z)/20:3(8Z,11Z,14Z)) (PW163651)